Streptomycin biosynthesis in Actinomyces oris (metagenomic species pangenome msp_0437c)
Subsystem of Gut microbiome atlas model msp_0437c, a genome-scale metabolic model of Actinomyces oris (metagenomic species pangenome msp_0437c). It holds 7 reactions.
The model file names no subsystems; reactions are grouped by the subsystem or pathway that their identifiers have in BiGG, VMH, KEGG or MetaCyc, so a group may be only a fragment of its pathway.

1. ATP:D-glucose 6-phosphotransferase, EC 2.7.1.1, 2.7.1.2
   ATP + D-Glucose -> ADP + D-glucose-6-phosphate  (cytosol)

2. myo-Inositol:NAD+ 2-oxidoreductase, EC 1.1.1.18
   NADH + H+ + 2-Inosose -> NAD + L-Inositol  (cytosol)

3. 1D-myo-Inositol 3-phosphate phosphahydrolase, EC 3.1.3.25
   H2O + Inositol 3-phosphate -> Phosphate + H+ + L-Inositol  (cytosol)

4. dTTP:alpha-D-glucose-1-phosphate thymidylyltransferase, EC 2.7.7.24, 2.7.7.33
   Glucose-1-phosphate + TTP <-> PPi + dTDPglucose  (cytosol)

5. dTDPglucose 4,6-hydro-lyase, EC 4.2.1.46
   dTDPglucose -> H2O + dTDP-4-oxo-6-deoxy-D-glucose  (cytosol)

6. dTDP-4-dehydro-6-deoxy-D-glucose 3,5-epimerase, EC 5.1.3.13
   dTDP-4-oxo-6-deoxy-D-glucose <-> dTDP-4-oxo-L-rhamnose  (cytosol)

7. dTDP-6-deoxy-L-mannose:NADP+ 4-oxidoreductase, EC 1.1.1.133
   NADPH + H+ + dTDP-4-oxo-L-rhamnose -> NADP + dTDP-rhamnose  (cytosol)